Path2Models BMID000000140918: Arachidonic acid metabolism
Organism: Symbiobacterium thermophilum (strain T / IAM 14863)
1 reaction and 1 gene.
The model assigns no subsystems; reactions are grouped by the KEGG pathway of their KEGG reaction, so a group may be only a fragment of its pathway. Arrows are two-way because the pipeline did not curate directions.

1. (5-Glutamyl)-peptide:amino-acid 5-glutamyltransferase (MNXR59551_i), EC 2.3.2.2
   H(+) + an L-amino acid + leukotriene C4 <=> 5-L-glutamyl amino acid + leukotriene D4  (intracellular)
   Genes: STH3166